Transport, Inner Membrane in an organism or community that the file does not name (part 1 of 3)
Subsystem of P1_G3 (Mvgnu/glyclact), a genome-scale metabolic model of an organism or community that the file does not name. It holds 375 reactions and 297 genes.
The model file names no subsystems; reactions are grouped by the subsystem or pathway that their identifiers have in BiGG, VMH, KEGG or MetaCyc, so a group may be only a fragment of its pathway.

- 1,2-Diacyl-sn-glycerol (ditetradecanoyl, n-C14:0) [periplasm] => 1,2-Diacyl-sn-glycerol (ditetradecanoyl, n-C14:0) [cytosol]. 1,2 diacylglycerol transport via flipping (periplasm to cytoplasm, n-C14:0), no gene assigned. MetaNetX MNXR94676.
- 1,2-Diacyl-sn-glycerol (dihexadecanoyl, n-C16:0) [periplasm] => 1,2-Diacyl-sn-glycerol (dihexadecanoyl, n-C16:0) [cytosol]. 1,2 diacylglycerol transport via flipping (periplasm to cytoplasm, n-C16:0), no gene assigned. MetaNetX MNXR94678.
- 1,2-Diacyl-sn-glycerol (dioctadecanoyl, n-C18:0) [periplasm] => 1,2-Diacyl-sn-glycerol (dioctadecanoyl, n-C18:0) [cytosol]. 1,2 diacylglycerol transport via flipping (periplasm to cytoplasm, n-C18:0), no gene assigned. MetaNetX MNXR94680.
- 1,2-Diacyl-sn-glycerol (dioctadec-11-enoyl, n-C18:1) [periplasm] => 1,2-Diacyl-sn-glycerol (dioctadec-11-enoyl, n-C18:1) [cytosol]. 1,2 diacylglycerol transport via flipping (periplasm to cytoplasm, n-C18:1), no gene assigned. MetaNetX MNXR94681.
- (R)-Propane-1,2-diol [periplasm] <=> (R)-Propane-1,2-diol [cytosol]. (R)-Propane-1,2-diol facilitated transport (periplasm), no gene assigned. MetaNetX MNXR94683.
- (S)-Propane-1,2-diol [periplasm] <=> (S)-Propane-1,2-diol [cytosol]. (S)-Propane-1,2-diol facilitated transport (periplasm), no gene assigned. MetaNetX MNXR94684.
- 1,4-alpha-D-glucan [periplasm] + ATP [cytosol] + H2O [cytosol] => 1,4-alpha-D-glucan [cytosol] + ADP [cytosol] + H+ [cytosol] + Phosphate [cytosol]. 1,4-alpha-D-glucan transport via ABC system (periplasm), encoded by IHANNKHC_04337 and IHANNKHC_04338 and IHANNKHC_04339 and IHANNKHC_04340. MetaNetX MNXR94693.
- 2,3-diaminopropionate [periplasm] + H+ [periplasm] => 2,3-diaminopropionate [cytosol] + H+ [cytosol]. 2,3-diaminopropionate transport in via proton symport, no gene assigned. MetaNetX MNXR94727.
- 2,5-diketo-D-gluconate [periplasm] + H+ [periplasm] => 2,5-diketo-D-gluconate [cytosol] + H+ [cytosol]. 2 5 diketo D gluconate transport via proton symport  reversible  periplasm, no gene assigned.
- 2-dodecanoyl-sn-glycerol 3-phosphate [periplasm] => 2-dodecanoyl-sn-glycerol 3-phosphate [cytosol]. 2-Acyl-sn-glycero-3-phosphatidate (n-C12:0) transporter via facilitated diffusion (periplasm), encoded by IHANNKHC_00792. MetaNetX MNXR94743.
- 2-tetradec-7-enoyl-sn-glycerol 3-phosphate [periplasm] => 2-tetradec-7-enoyl-sn-glycerol 3-phosphate [cytosol]. 2-Acyl-sn-glycero-3-phosphatidate (n-C14:1) transporter via facilitated diffusion (periplasm), encoded by IHANNKHC_00792. MetaNetX MNXR94745.
- 2-hexadec-9-enoyl-sn-glycerol 3-phosphate [periplasm] => 2-hexadec-9-enoyl-sn-glycerol 3-phosphate [cytosol]. 2-Acyl-sn-glycero-3-phosphatidate (n-C16:1) transporter via facilitated diffusion (periplasm), encoded by IHANNKHC_00792. MetaNetX MNXR94747.
- 2-Acyl-sn-glycero-3-phosphoethanolamine (n-C12:0) [periplasm] => 2-Acyl-sn-glycero-3-phosphoethanolamine (n-C12:0) [cytosol]. 2-Acyl-sn-glycero-3-phosphoethanolamine (n-C12:0) transporter via facilitated diffusion (periplasm), encoded by IHANNKHC_00792. MetaNetX MNXR94750.
- 2-Acyl-sn-glycero-3-phosphoethanolamine (n-C14:0) [periplasm] => 2-Acyl-sn-glycero-3-phosphoethanolamine (n-C14:0) [cytosol]. 2-Acyl-sn-glycero-3-phosphoethanolamine (n-C14:0) transporter via facilitated diffusion (periplasm), encoded by IHANNKHC_00792. MetaNetX MNXR94751.
- 2-Acyl-sn-glycero-3-phosphoethanolamine (n-C14:1) [periplasm] => 2-Acyl-sn-glycero-3-phosphoethanolamine (n-C14:1) [cytosol]. 2-Acyl-sn-glycero-3-phosphoethanolamine (n-C14:1) transporter via facilitated diffusion (periplasm), encoded by IHANNKHC_00792. MetaNetX MNXR94752.
- 2-Acyl-sn-glycero-3-phosphoethanolamine (n-C16:0) [periplasm] => 2-Acyl-sn-glycero-3-phosphoethanolamine (n-C16:0) [cytosol]. 2-Acyl-sn-glycero-3-phosphoethanolamine (n-C16:0) transporter via facilitated diffusion (periplasm), encoded by IHANNKHC_00792 or IHANNKHC_00981. MetaNetX MNXR94753.
- 2-Acyl-sn-glycero-3-phosphoethanolamine (n-C16:1) [periplasm] => 2-Acyl-sn-glycero-3-phosphoethanolamine (n-C16:1) [cytosol]. 2-Acyl-sn-glycero-3-phosphoethanolamine (n-C16:1) transporter via facilitated diffusion (periplasm), encoded by IHANNKHC_00792 or IHANNKHC_00981. MetaNetX MNXR94754.
- 2-Acyl-sn-glycero-3-phosphoethanolamine (n-C18:0) [periplasm] => 2-Acyl-sn-glycero-3-phosphoethanolamine (n-C18:0) [cytosol]. 2-Acyl-sn-glycero-3-phosphoethanolamine (n-C18:0) transporter via facilitated diffusion (periplasm), encoded by IHANNKHC_00792 or IHANNKHC_00981. MetaNetX MNXR94755.
- 2-Acyl-sn-glycero-3-phosphoethanolamine (n-C18:1) [periplasm] => 2-Acyl-sn-glycero-3-phosphoethanolamine (n-C18:1) [cytosol]. 2-Acyl-sn-glycero-3-phosphoethanolamine (n-C18:1) transporter via facilitated diffusion (periplasm), encoded by IHANNKHC_00792 or IHANNKHC_00981. MetaNetX MNXR94756.
- 2-Acyl-sn-glycero-3-phosphoglycerol (n-C12:0) [periplasm] => 2-Acyl-sn-glycero-3-phosphoglycerol (n-C12:0) [cytosol]. 2-Acyl-sn-glycero-3-phosphoglycerol (n-C12:0) transporter via facilitated diffusion (periplasm), encoded by IHANNKHC_00792. MetaNetX MNXR94764.
- 2-Acyl-sn-glycero-3-phosphoglycerol (n-C14:0) [periplasm] => 2-Acyl-sn-glycero-3-phosphoglycerol (n-C14:0) [cytosol]. 2-Acyl-sn-glycero-3-phosphoglycerol (n-C14:0) transporter via facilitated diffusion (periplasm), encoded by IHANNKHC_00792. MetaNetX MNXR94765.
- 2-Acyl-sn-glycero-3-phosphoglycerol (n-C14:1) [periplasm] => 2-Acyl-sn-glycero-3-phosphoglycerol (n-C14:1) [cytosol]. 2-Acyl-sn-glycero-3-phosphoglycerol (n-C14:1) transporter via facilitated diffusion (periplasm), encoded by IHANNKHC_00792. MetaNetX MNXR94766.
- 2-Acyl-sn-glycero-3-phosphoglycerol (n-C16:0) [periplasm] => 2-Acyl-sn-glycero-3-phosphoglycerol (n-C16:0) [cytosol]. 2-Acyl-sn-glycero-3-phosphoglycerol (n-C16:0) transporter via facilitated diffusion (periplasm), encoded by IHANNKHC_00792 or IHANNKHC_00981. MetaNetX MNXR94767.
- 2-Acyl-sn-glycero-3-phosphoglycerol (n-C16:1) [periplasm] => 2-Acyl-sn-glycero-3-phosphoglycerol (n-C16:1) [cytosol]. 2-Acyl-sn-glycero-3-phosphoglycerol (n-C16:1) transporter via facilitated diffusion (periplasm), encoded by IHANNKHC_00792 or IHANNKHC_00981. MetaNetX MNXR94768.
- 2-Acyl-sn-glycero-3-phosphoglycerol (n-C18:0) [periplasm] => 2-Acyl-sn-glycero-3-phosphoglycerol (n-C18:0) [cytosol]. 2-Acyl-sn-glycero-3-phosphoglycerol (n-C18:0) transporter via facilitated diffusion (periplasm), encoded by IHANNKHC_00792 or IHANNKHC_00981. MetaNetX MNXR94769.
- 2-Acyl-sn-glycero-3-phosphoglycerol (n-C18:1) [periplasm] => 2-Acyl-sn-glycero-3-phosphoglycerol (n-C18:1) [cytosol]. 2-Acyl-sn-glycero-3-phosphoglycerol (n-C18:1) transporter via facilitated diffusion (periplasm), encoded by IHANNKHC_00792 or IHANNKHC_00981. MetaNetX MNXR94770.
- 2-Dehydro-D-gluconate [periplasm] + H+ [periplasm] => 2-Dehydro-D-gluconate [cytosol] + H+ [cytosol]. 2 ketogluconate transporter, encoded by IHANNKHC_01297. MetaNetX MNXR94790.
- 2-Oxobutanoate [periplasm] + H+ [periplasm] => 2-Oxobutanoate [cytosol] + H+ [cytosol]. 2-oxobutanoate transport out via proton symport (periplasm), no gene assigned. MetaNetX MNXR94813.
- D-Glycerate 2-phosphate [periplasm] + Phosphate [cytosol] => D-Glycerate 2-phosphate [cytosol] + Phosphate [periplasm]. D Glycerate 2 phosphate phosphate antiporter periplasm, no gene assigned. MetaNetX MNXR94825.
- 3-Phospho-D-glycerate [periplasm] + Phosphate [cytosol] => 3-Phospho-D-glycerate [cytosol] + Phosphate [periplasm]. 3 Phospho D glycerate phosphate antiporter periplasm, no gene assigned. MetaNetX MNXR94972.
- 3,4-Dihydroxybenzoate [periplasm] + H+ [periplasm] => 3,4-Dihydroxybenzoate [cytosol] + H+ [cytosol]. 3,4DHBZ1t LPAREN pp RPAREN, encoded by IHANNKHC_02624. MetaNetX MNXR94984.
- 4-Hydroxyphenylacetate [periplasm] + H+ [periplasm] => 4-Hydroxyphenylacetate [cytosol] + H+ [cytosol]. 4 hydroxyphenylacetate transport in via proton symport periplasm, encoded by IHANNKHC_03868. MetaNetX MNXR95020.
- 4 Hydroxyphenylacetic acid C8H8O3 [periplasm] + H+ [periplasm] => 4 Hydroxyphenylacetic acid C8H8O3 [cytosol] + H+ [cytosol]. 4 hydroxyphenylacetate transport in via proton symport periplasm, encoded by IHANNKHC_03868. MetaNetX MNXR137948.
- 4-Hydroxy-L-threonine [periplasm] + H+ [periplasm] => 4-Hydroxy-L-threonine [cytosol] + H+ [cytosol]. 4-hydroxy-L-threonine transport, no gene assigned. MetaNetX MNXR95026.
- 5-Dehydro-D-gluconate [periplasm] + H+ [periplasm] => 5-Dehydro-D-gluconate [cytosol] + H+ [cytosol]. 5-Dehydro-D-gluconate transport via proton symport, reversible (periplasm), encoded by IHANNKHC_01441. Rhea 28819, 28820; MetaNetX MNXR95066.
- 5-Methylthio-D-ribose [periplasm] + H+ [periplasm] => 5-Methylthio-D-ribose [cytosol] + H+ [cytosol]. 5-Methylthio-D-ribose transport via proton symport (periplasm), no gene assigned. MetaNetX MNXR95090.
- 6-Hydroxynicotinate [periplasm] + H+ [periplasm] => 6-Hydroxynicotinate [cytosol] + H+ [cytosol]. 6 Hydroxy Nicotinic acid transport via proton symport  periplasm, encoded by IHANNKHC_01428.
- Acetoacetate [periplasm] + H+ [periplasm] => Acetoacetate [cytosol] + H+ [cytosol]. Acetoacetate transport via proton symport  (periplasm), no gene assigned. MetaNetX MNXR95207.
- N-Acetylneuraminate [periplasm] + H+ [periplasm] => N-Acetylneuraminate [cytosol] + H+ [cytosol]. N-acetylneuraminate proton symport (periplasm), encoded by IHANNKHC_01264. Rhea 28987, 28988; MetaNetX MNXR95291.
- Cis-Aconitate [periplasm] + Sodium [periplasm] => Cis-Aconitate [cytosol] + Sodium [cytosol]. Citrate transport via sodium symport  periplasm, no gene assigned.
- O-Acetyl-L-serine [cytosol] => O-Acetyl-L-serine [periplasm]. O-Acetyl-L-serine export via facilitated transport, encoded by IHANNKHC_02008 or IHANNKHC_02440 or IHANNKHC_04497. Rhea 29659, 29660; MetaNetX MNXR95416.
- Acetate [periplasm] + Sodium [periplasm] => Acetate [cytosol] + Sodium [cytosol]. Na+/Acetate symport (periplasm), encoded by IHANNKHC_03134. MetaNetX MNXR95430.
- Adenine [periplasm] + H+ [periplasm] => Adenine [cytosol] + H+ [cytosol]. Adenine transport via proton symport (reversible) (periplasm), encoded by IHANNKHC_01273 or IHANNKHC_02379. Rhea 28719, 28720; MetaNetX MNXR95446.
- Adenosine [periplasm] + H+ [periplasm] => Adenosine [cytosol] + H+ [cytosol]. Adenosine transport in via proton symport (periplasm), encoded by IHANNKHC_03929 or IHANNKHC_04448. Rhea 29987, 29988; MetaNetX MNXR95461.
- 2-Aminoethylphosphonate [periplasm] + ATP [cytosol] + H2O [cytosol] => 2-Aminoethylphosphonate [cytosol] + ADP [cytosol] + H+ [cytosol] + Phosphate [cytosol]. AEP transport via ABC system periplasm, encoded by IHANNKHC_04547 or (IHANNKHC_00661 and IHANNKHC_04349) or (IHANNKHC_00814 and IHANNKHC_01450 and IHANNKHC_01451). Rhea 32775, 32776; MetaNetX MNXR95498.
- Aminoimidazole-riboside [periplasm] <=> Aminoimidazole-riboside [cytosol]. Aminoimidazole riboside facilitated transport periplasm, no gene assigned. MetaNetX MNXR95648.
- 2-Oxoglutarate [periplasm] + H+ [periplasm] => 2-Oxoglutarate [cytosol] + H+ [cytosol]. 2-oxoglutarate reversible transport via symport (periplasm), encoded by IHANNKHC_02856. Rhea 29011, 29012; MetaNetX MNXR95661.
- D-Alanyl-D-alanine [periplasm] + ATP [cytosol] + H2O [cytosol] => ADP [cytosol] + D-Alanyl-D-alanine [cytosol] + H+ [cytosol] + Phosphate [cytosol]. D-alanyl-D-alanine (DalaDala) transport via ABC system (periplasm), encoded by (IHANNKHC_00327 and IHANNKHC_00328 and IHANNKHC_00329 and IHANNKHC_00331) or (IHANNKHC_00328 and IHANNKHC_00329 and IHANNKHC_00330 and IHANNKHC_00331) or (IHANNKHC_00328 and IHANNKHC_00329 and IHANNKHC_00330 and IHANNKHC_03452) or (IHANNKHC_00327 and IHANNKHC_00328 and IHANNKHC_00329 and IHANNKHC_00330 and IHANNKHC_00331) or (IHANNKHC_01351 and IHANNKHC_01352 and IHANNKHC_01353 and IHANNKHC_01354 and IHANNKHC_01355). MetaNetX MNXR95677.
- Allantoin [periplasm] + H+ [periplasm] => Allantoin [cytosol] + H+ [cytosol]. Allantoin transport in via proton symport (periplasm), encoded by IHANNKHC_00274. MetaNetX MNXR95770.
- D-Allose [periplasm] + ATP [cytosol] + H2O [cytosol] => ADP [cytosol] + D-Allose [cytosol] + H+ [cytosol] + Phosphate [cytosol]. D-allose transport via ABC system (periplasm), encoded by IHANNKHC_00710 and IHANNKHC_01693. MetaNetX MNXR95775.
- Ampicillin [periplasm] => Ampicillin [cytosol]. Ampicilin transport  periplasm, no gene assigned.
- L-Asparagine [periplasm] + H+ [periplasm] => L-Asparagine [cytosol] + H+ [cytosol]. L-asparagine reversible transport via proton symport (periplasm), encoded by IHANNKHC_01781. MetaNetX MNXR96066.
- Arsenite [cytosol] + ATP [cytosol] + H2O [cytosol] => ADP [cytosol] + Arsenite [periplasm] + H+ [cytosol] + Phosphate [cytosol]. Arsenite efflux via ATP hydrolysis (periplasm) (EC 3.6.3.16), encoded by IHANNKHC_04521. Rhea 11348, 11349; MetaNetX MNXR96072.
- Arsenate [periplasm] + H+ [periplasm] => Arsenate [cytosol] + H+ [cytosol]. Arsenate reversible transport via symport (periplasm), no gene assigned. MetaNetX MNXR96074.
- L-Aspartate [periplasm] + ATP [cytosol] + H2O [cytosol] => ADP [cytosol] + L-Aspartate [cytosol] + H+ [cytosol] + Phosphate [cytosol]. L-aspartate transport via ABC system (periplasm) (EC 3.6.3.21), encoded by (IHANNKHC_00150 and IHANNKHC_04501) or (IHANNKHC_00149 and IHANNKHC_00150 and IHANNKHC_00151) or (IHANNKHC_03789 and IHANNKHC_03790 and IHANNKHC_03791) or (IHANNKHC_03788 and IHANNKHC_03789 and IHANNKHC_03790 and IHANNKHC_03791). Rhea 29039, 29040; MetaNetX MNXR96103.
- L-Aspartate [periplasm] + 2 H+ [periplasm] => L-Aspartate [cytosol] + 2 H+ [cytosol]. Aspartate transport via proton symport (2 H) (periplasm), encoded by IHANNKHC_01365. Rhea 29287, 29288; MetaNetX MNXR96104.
- L-Aspartate [periplasm] + 3 H+ [periplasm] => L-Aspartate [cytosol] + 3 H+ [cytosol]. L-asparate transport via proton symport (3 H) (periplasm), encoded by IHANNKHC_01561. MetaNetX MNXR96105.
- L-Aspartate [periplasm] + H+ [periplasm] => L-Aspartate [cytosol] + H+ [cytosol]. L-aspartate transport in via proton symport (periplasm), encoded by IHANNKHC_03131. MetaNetX MNXR96106.
- Beta-Alanine [periplasm] + H+ [periplasm] => Beta-Alanine [cytosol] + H+ [cytosol]. Beta-alanine transport in via proton symport (periplasm), encoded by IHANNKHC_04700. Rhea 29459, 29460; MetaNetX MNXR96212.
- ATP [cytosol] + H2O [cytosol] + Bicarbonate [periplasm] => ADP [cytosol] + H+ [cytosol] + Bicarbonate [cytosol] + Phosphate [cytosol]. Bicarbonate transport via ABC system (periplasm), encoded by IHANNKHC_03675 and IHANNKHC_03676. MetaNetX MNXR96227.
- Biliverdin cytosol [periplasm] <=> Biliverdin cytosol [cytosol]. Biliverdin transport via diffusion  periplasm to cytoplasm, no gene assigned.
- Biotin [periplasm] + H+ [periplasm] => Biotin [cytosol] + H+ [cytosol]. Biotin transport via proton symport (periplasm), no gene assigned. MetaNetX MNXR96334.
- Butanol [periplasm] + H+ [periplasm] => Butanol [cytosol] + H+ [cytosol]. Butanol transport via proton symport (periplasm), no gene assigned. MetaNetX MNXR96339.
- ATP [cytosol] + Butanesulfonate [periplasm] + H2O [cytosol] => ADP [cytosol] + Butanesulfonate [cytosol] + H+ [cytosol] + Phosphate [cytosol]. Butanesulfonate transport via ABC system (periplasm), encoded by IHANNKHC_03236 or IHANNKHC_03927 or (IHANNKHC_00883 and IHANNKHC_03237) or (IHANNKHC_02708 and IHANNKHC_03927) or (IHANNKHC_02709 and IHANNKHC_03927) or (IHANNKHC_00554 and IHANNKHC_00555 and IHANNKHC_00556) or (IHANNKHC_02603 and IHANNKHC_02708 and IHANNKHC_02709) or (IHANNKHC_02708 and IHANNKHC_02709 and IHANNKHC_03927). MetaNetX MNXR96350.
- Butyrate (n-C4:0) [periplasm] + H+ [periplasm] => Butyrate (n-C4:0) [cytosol] + H+ [cytosol]. Butyrate transport via proton symport, reversible (periplasm), no gene assigned. MetaNetX MNXR96353.
- Benzyl alcohol [periplasm] + H+ [periplasm] => Benzyl alcohol [cytosol] + H+ [cytosol]. Benzyl alcohol transport in via proton symport (periplasm), no gene assigned. MetaNetX MNXR96360.
- Benzaldehyde [periplasm] + H+ [periplasm] => Benzaldehyde [cytosol] + H+ [cytosol]. Benzaldehyde transport in via proton symport (periplasm), no gene assigned. MetaNetX MNXR96363.
- Benzoate [periplasm] + H+ [periplasm] => Benzoate [cytosol] + H+ [cytosol]. Benzoate transport in via proton symport (periplasm), encoded by IHANNKHC_03021. MetaNetX MNXR96371.
- ATP [cytosol] + Cys Gly [periplasm] + H2O [cytosol] => ADP [cytosol] + Cys Gly [cytosol] + H+ [cytosol] + Phosphate [cytosol]. L-Cysteinylglycine (Cys-Gly) transport via ABC system (periplasm), encoded by (IHANNKHC_00328 and IHANNKHC_00329 and IHANNKHC_00330 and IHANNKHC_03452) or (IHANNKHC_01351 and IHANNKHC_01352 and IHANNKHC_01353 and IHANNKHC_01354 and IHANNKHC_01355). MetaNetX MNXR96656.
- Chloramphenicol [periplasm] => Chloramphenicol [cytosol]. Chloramphenicol transport via diffusion  periplasm to cytosol, no gene assigned.
- CO2 [periplasm] <=> CO2 [cytosol]. CO2 transporter via diffusion (periplasm), spontaneous (no gene). MetaNetX MNXR96810.
- Coniferol [periplasm] <=> Coniferol [cytosol]. Conyferyl alcohol transport via diffusion   periplasm, no gene assigned. MetaNetX MNXR96848.
- Creatine cytosol [periplasm] + H+ [periplasm] => Creatine cytosol [cytosol] + H+ [cytosol]. Creatine transport via proton symport  reversible  periplasm, encoded by IHANNKHC_03895.
- ATP [cytosol] + L-Carnitine [periplasm] + H2O [cytosol] => ADP [cytosol] + L-Carnitine [cytosol] + H+ [cytosol] + Phosphate [cytosol]. L-carnitine transport via ABC system (periplasm), encoded by (IHANNKHC_02869 and IHANNKHC_02870) or (IHANNKHC_02868 and IHANNKHC_02869 and IHANNKHC_02870). Rhea 38719, 38720; MetaNetX MNXR96905.
- L-Carnitine [periplasm] + H+ [periplasm] => L-Carnitine [cytosol] + H+ [cytosol]. L-carnitine outward transport (H+ antiport), encoded by IHANNKHC_00667 or IHANNKHC_01186. MetaNetX MNXR96907.
- L-Carnitine [periplasm] + Gamma-butyrobetaine [cytosol] => L-Carnitine [cytosol] + Gamma-butyrobetaine [periplasm]. Carnitine/butyrobetaine antiporter (periplasm), no gene assigned. Rhea 29427, 29428; MetaNetX MNXR96908.
- Cytosine [periplasm] + H+ [periplasm] => Cytosine [cytosol] + H+ [cytosol]. Cytosine transport in via proton symport (periplasm), no gene assigned. Rhea 29935, 29936; MetaNetX MNXR96929.
- ATP [cytosol] + Crotonobetaine [periplasm] + H2O [cytosol] => ADP [cytosol] + Crotonobetaine [cytosol] + H+ [cytosol] + Phosphate [cytosol]. Crotonobetaine transport via ABC system (periplasm), encoded by (IHANNKHC_02869 and IHANNKHC_02870) or (IHANNKHC_02868 and IHANNKHC_02869 and IHANNKHC_02870). MetaNetX MNXR96938.
- Crotonobetaine [periplasm] + H+ [periplasm] <=> Crotonobetaine [cytosol] + H+ [cytosol]. Cronobetaine outward transport (H+ antiport), encoded by IHANNKHC_00667 or IHANNKHC_01186. MetaNetX MNXR96939.
- Hydrogen cyanide [periplasm] + H+ [periplasm] => Hydrogen cyanide [cytosol] + H+ [cytosol]. Cyanate transport via proton symport  periplasm, encoded by IHANNKHC_00654.
- Cyanate [periplasm] + H+ [periplasm] => Cyanate [cytosol] + H+ [cytosol]. Cyanate transport via proton symport (periplasm), encoded by IHANNKHC_03227. Rhea 29231, 29232; MetaNetX MNXR96962.
- ATP [cytosol] + D-Cysteine [periplasm] + H2O [cytosol] => ADP [cytosol] + D-Cysteine [cytosol] + H+ [cytosol] + Phosphate [cytosol]. D-cysteine uptake via ABC system (periplasm), no gene assigned. MetaNetX MNXR96996.
- Cytidine [periplasm] + H+ [periplasm] => Cytidine [cytosol] + H+ [cytosol]. Cytidine transport in via proton symport (periplasm), encoded by IHANNKHC_03929 or IHANNKHC_04448. Rhea 29983, 29984; MetaNetX MNXR97044.
- Carbon monoxide [periplasm] <=> Carbon monoxide [cytosol]. Co transport via diffusion (periplasm to cytosol), spontaneous (no gene). MetaNetX MNXR96863.
- Deoxyadenosine [periplasm] + H+ [periplasm] => Deoxyadenosine [cytosol] + H+ [cytosol]. Deoxyadenosine transport in via proton symport (periplasm), encoded by IHANNKHC_03929 or IHANNKHC_04448. Rhea 29979, 29980; MetaNetX MNXR97080.
- D-Alanine [periplasm] + H+ [periplasm] => D-Alanine [cytosol] + H+ [cytosol]. D-alanine transport in via proton symport (periplasm), encoded by IHANNKHC_04700. Rhea 28903, 28904; MetaNetX MNXR97135.
- Meso-2,6-Diaminoheptanedioate [periplasm] + ATP [cytosol] + H2O [cytosol] => Meso-2,6-Diaminoheptanedioate [cytosol] + ADP [cytosol] + H+ [cytosol] + Phosphate [cytosol]. M-diaminopimelic acid ABC transport (periplasm), encoded by IHANNKHC_02027. MetaNetX MNXR97146.
- Deoxycytidine [periplasm] + H+ [periplasm] => Deoxycytidine [cytosol] + H+ [cytosol]. Deoxycytidine transport in via proton symport (periplasm), encoded by IHANNKHC_03929 or IHANNKHC_04448. Rhea 29975, 29976; MetaNetX MNXR97209.
- 2-Dehydro-3-deoxy-D-gluconate [periplasm] + H+ [periplasm] => 2-Dehydro-3-deoxy-D-gluconate [cytosol] + H+ [cytosol]. 2-dehydro-3-deoxy-D-gluconate transport via proton symport, reversible (periplasm), no gene assigned. Rhea 29943, 29944; MetaNetX MNXR138207.
- Deoxyguanosine [periplasm] + H+ [periplasm] => Deoxyguanosine [cytosol] + H+ [cytosol]. Deoxyguanosine transport in via proton symport (periplasm), encoded by IHANNKHC_04448. MetaNetX MNXR97325.
- Dihydroxyacetone [periplasm] <=> Dihydroxyacetone [cytosol]. Dihydroxyacetone transport via facilitated diffusion (periplasm), no gene assigned. MetaNetX MNXR97367.
- Deoxyinosine [periplasm] + H+ [periplasm] => Deoxyinosine [cytosol] + H+ [cytosol]. Deoxyinosine transport in via proton symport (periplasm), encoded by IHANNKHC_04448. Rhea 29971, 29972; MetaNetX MNXR97465.
- Deoxyribose [periplasm] + H+ [periplasm] => Deoxyribose [cytosol] + H+ [cytosol]. Deoxy D ribose transport via proton symport periplasm, no gene assigned. MetaNetX MNXR97784.
- H+ [periplasm] + D-Serine [periplasm] => H+ [cytosol] + D-Serine [cytosol]. D-serine transport in via proton symport (periplasm), encoded by IHANNKHC_04700. MetaNetX MNXR97798.
- Deoxyuridine [periplasm] + H+ [periplasm] => Deoxyuridine [cytosol] + H+ [cytosol]. Deoxyuridine transport in via proton symport (periplasm), encoded by IHANNKHC_03929 or IHANNKHC_04448. Rhea 29967, 29968; MetaNetX MNXR97820.
- 1-deoxy-D-xylulose [periplasm] + H+ [periplasm] => 1-deoxy-D-xylulose [cytosol] + H+ [cytosol]. 1-deoxy-d-xyluose transport, no gene assigned. MetaNetX MNXR97834.
- H+ [periplasm] + D-Lactate [periplasm] <=> H+ [cytosol] + D-Lactate [cytosol]. D-lactate transport via proton symport (periplasm), encoded by IHANNKHC_00937. MetaNetX MNXR97838.
- Ethanolamine [periplasm] + H+ [periplasm] => Ethanolamine [cytosol] + H+ [cytosol]. Ethanolamine transport in via proton symport, encoded by IHANNKHC_00351. MetaNetX MNXR97975.
- ATP [cytosol] + Ethanesulfonate [periplasm] + H2O [cytosol] => ADP [cytosol] + Ethanesulfonate [cytosol] + H+ [cytosol] + Phosphate [cytosol]. Ethanesulfonate transport via ABC system (periplasm), encoded by IHANNKHC_03236 or IHANNKHC_03927 or (IHANNKHC_00883 and IHANNKHC_03237) or (IHANNKHC_02708 and IHANNKHC_03927) or (IHANNKHC_02709 and IHANNKHC_03927) or (IHANNKHC_02603 and IHANNKHC_02708 and IHANNKHC_02709) or (IHANNKHC_02708 and IHANNKHC_02709 and IHANNKHC_03927). MetaNetX MNXR97977.
- Ethanol [periplasm] <=> Ethanol [cytosol]. Ethanol reversible transport via diffusion (periplasm), spontaneous (no gene). Rhea 35267, 35268; MetaNetX MNXR97980.
- D-Fructose 6-phosphate [periplasm] + 2 Phosphate [cytosol] => D-Fructose 6-phosphate [cytosol] + 2 Phosphate [periplasm]. Fructose-6-phosphate transport via phosphate antiport (periplasm), no gene assigned. MetaNetX MNXR99079.
- ATP [cytosol] + Coenzyme A [cytosol] + H+ [periplasm] + Isobutyrate [periplasm] => AMP [cytosol] + H+ [cytosol] + Isobutyryl-CoA [cytosol] + Diphosphate [cytosol]. Fatty-acid--CoA ligase (isobutanoate transport via vectoral Co-A coupling), no gene assigned. MetaNetX MNXR99199.
- 3-Methylbutanoic acid [periplasm] + ATP [cytosol] + Coenzyme A [cytosol] + H+ [periplasm] => AMP [cytosol] + H+ [cytosol] + Isovaleryl-CoA [cytosol] + Diphosphate [cytosol]. Fatty-acid--CoA ligase (isovalerate transport via vectoral Co-A coupling), no gene assigned. MetaNetX MNXR99202.
- ATP [cytosol] + Coenzyme A [cytosol] + H+ [periplasm] + Pentanoate [periplasm] => AMP [cytosol] + H+ [cytosol] + Diphosphate [cytosol] + Pentanoyl-CoA [cytosol]. Fatty-acid--CoA ligase (pentanoate / valerate transport via vectoral Co-A coupling), no gene assigned. MetaNetX MNXR99203.
- Flavin adenine dinucleotide oxidized [cytosol] => Flavin adenine dinucleotide oxidized [periplasm]. FAD transporter, periplasm, encoded by IHANNKHC_00171.
- Formaldehyde [periplasm] <=> Formaldehyde [cytosol]. Formaldehyde transport via diffusion (periplasm), spontaneous (no gene). MetaNetX MNXR99238.
- Fe2+ [periplasm] + GTP [cytosol] + H2O [cytosol] => Fe2+ [cytosol] + GDP [cytosol] + H+ [cytosol] + Phosphate [cytosol]. Iron (II) transport via ABC system (GTP) (periplasm), encoded by IHANNKHC_01634 or IHANNKHC_01858. MetaNetX MNXR99502.
- Iron (Fe3+) [periplasm] + GTP [cytosol] + H2O [cytosol] => Iron (Fe3+) [cytosol] + GDP [cytosol] + H+ [cytosol] + Phosphate [cytosol]. Iron (III) transport via ABC system (GTP) (periplasm), encoded by IHANNKHC_01858. MetaNetX MNXR99513.
- ATP [cytosol] + Enterochelin [cytosol] + H2O [cytosol] => ADP [cytosol] + Enterochelin [periplasm] + H+ [cytosol] + Phosphate [cytosol]. Enterochelin transport2 via ABC system periplasm, encoded by IHANNKHC_04315. MetaNetX MNXR99542.
- Ferulate [periplasm] <=> Ferulate [cytosol]. Ferulate transport via diffusion   periplasm, no gene assigned. MetaNetX MNXR99584.
- FMN C17H19N4O9P [cytosol] => FMN C17H19N4O9P [periplasm]. FMN transporter, periplasm, encoded by IHANNKHC_00171.
- Formamide [cytosol] <=> Formamide [periplasm]. Formamide transport, no gene assigned. MetaNetX MNXR99611.
- Fructoselysine [periplasm] + H+ [periplasm] => Fructoselysine [cytosol] + H+ [cytosol]. Fructoselysine transport via proton symport (periplasm), no gene assigned. MetaNetX MNXR99656.
- D-Fructuronate [periplasm] + H+ [periplasm] => D-Fructuronate [cytosol] + H+ [cytosol]. D-fructuronate transport via proton symport, reversible (periplasm), no gene assigned. Rhea 28871, 28872; MetaNetX MNXR99658.
- L-Fucose [periplasm] + H+ [periplasm] => L-Fucose [cytosol] + H+ [cytosol]. L-fucose transport via proton symport (periplasm), encoded by IHANNKHC_00084. MetaNetX MNXR99703.
- Fumarate [periplasm] + 2 H+ [periplasm] => Fumarate [cytosol] + 2 H+ [cytosol]. Fumarate transport via proton symport (2 H) (periplasm), encoded by IHANNKHC_01365. Rhea 29331, 29332; MetaNetX MNXR99711.
- Fumarate [periplasm] + Succinate [cytosol] <=> Fumarate [cytosol] + Succinate [periplasm]. Succinate:fumarate antiporter (periplasm), encoded by IHANNKHC_01561. Rhea 29323, 29324; MetaNetX MNXR104633.
- 2 H+ [periplasm] + Succinate [periplasm] => 2 H+ [cytosol] + Succinate [cytosol]. Succinate transport via proton symport (2 H) (periplasm), encoded by IHANNKHC_01365. Rhea 29303, 29304; MetaNetX MNXR104620.
- Succinate [cytosol] + L-tartrate [periplasm] <=> Succinate [periplasm] + L-tartrate [cytosol]. Tartrate/succinate antiporter (periplasm), encoded by IHANNKHC_03876. Rhea 29259, 29260; MetaNetX MNXR104723.
- 3 H+ [periplasm] + Succinate [periplasm] => 3 H+ [cytosol] + Succinate [cytosol]. Succintate transport via proton symport (3 H) (periplasm), encoded by IHANNKHC_01561. MetaNetX MNXR104621.
- Fumarate [periplasm] + 3 H+ [periplasm] => Fumarate [cytosol] + 3 H+ [cytosol]. Fumarate transport via proton symport (3 H) (periplasm), encoded by IHANNKHC_01561. MetaNetX MNXR99712.
- ATP [cytosol] + Sn-Glycero-3-phosphocholine [periplasm] + H2O [cytosol] => ADP [cytosol] + Sn-Glycero-3-phosphocholine [cytosol] + H+ [cytosol] + Phosphate [cytosol]. Sn-glycerol-3-phosphocholine transport via ABC system (periplasm), encoded by IHANNKHC_00623 and IHANNKHC_00624 and IHANNKHC_00625 and IHANNKHC_00626. MetaNetX MNXR99873.
- ATP [cytosol] + Sn-Glycero-3-phosphoethanolamine [periplasm] + H2O [cytosol] => ADP [cytosol] + Sn-Glycero-3-phosphoethanolamine [cytosol] + H+ [cytosol] + Phosphate [cytosol]. Sn-glycerol-3-phosphoethanolamine transport via ABC system (periplasm), encoded by IHANNKHC_00623 and IHANNKHC_00624 and IHANNKHC_00625 and IHANNKHC_00626. MetaNetX MNXR99883.
- ATP [cytosol] + Glycerophosphoglycerol [periplasm] + H2O [cytosol] => ADP [cytosol] + Glycerophosphoglycerol [cytosol] + H+ [cytosol] + Phosphate [cytosol]. Sn-glycerol-3-phosphoglycerol transport via ABC system (periplasm), encoded by IHANNKHC_00623 and IHANNKHC_00624 and IHANNKHC_00625 and IHANNKHC_00626. MetaNetX MNXR99885.
- ATP [cytosol] + Sn-Glycero-3-phospho-1-inositol [periplasm] + H2O [cytosol] => ADP [cytosol] + Sn-Glycero-3-phospho-1-inositol [cytosol] + H+ [cytosol] + Phosphate [cytosol]. Sn-glycerol-3-phosphoethanolamine transport via ABC system (periplasm), encoded by IHANNKHC_00623 and IHANNKHC_00624 and IHANNKHC_00625 and IHANNKHC_00626. MetaNetX MNXR99887.
- ATP [cytosol] + Glycerophosphoserine [periplasm] + H2O [cytosol] => ADP [cytosol] + Glycerophosphoserine [cytosol] + H+ [cytosol] + Phosphate [cytosol]. Sn-glycerol-3-phosphoserine transport via ABC system (periplasm), encoded by IHANNKHC_00623 and IHANNKHC_00624 and IHANNKHC_00625 and IHANNKHC_00626. MetaNetX MNXR99892.
- D-Glucose 6-phosphate [periplasm] + 2 Phosphate [cytosol] => D-Glucose 6-phosphate [cytosol] + 2 Phosphate [periplasm]. Glucose-6-phosphate transport via phosphate antiport (periplasm), no gene assigned. MetaNetX MNXR99913.
- L-Galactonate [periplasm] + H+ [periplasm] => L-Galactonate [cytosol] + H+ [cytosol]. L-galactonate transport via proton symport (periplasm), encoded by IHANNKHC_00751. Rhea 28823, 28824; MetaNetX MNXR99958.
- D-Galactonate [periplasm] + H+ [periplasm] => D-Galactonate [cytosol] + H+ [cytosol]. D-galactonate transport via proton symport (periplasm), encoded by IHANNKHC_00561. Rhea 29835, 29836; MetaNetX MNXR99960.
- D-Galactarate [periplasm] + H+ [periplasm] => D-Galactarate [cytosol] + H+ [cytosol]. D-galactarte transport via proton symport, reversible (periplasm), encoded by IHANNKHC_03057 or IHANNKHC_03172. MetaNetX MNXR99962.
- D-Galacturonate [periplasm] + H+ [periplasm] => D-Galacturonate [cytosol] + H+ [cytosol]. D-galacturonate transport via proton symport, reversible (periplasm), encoded by IHANNKHC_00447. MetaNetX MNXR100020.
- ATP [cytosol] + D-Galactose [periplasm] + H2O [cytosol] => ADP [cytosol] + D-Galactose [cytosol] + H+ [cytosol] + Phosphate [cytosol]. D-galactose transport via ABC system (periplasm) (EC 3.6.3.17), encoded by (IHANNKHC_04459 and IHANNKHC_04460) or (IHANNKHC_04155 and IHANNKHC_04156 and IHANNKHC_04157) or (IHANNKHC_04155 and IHANNKHC_04157 and IHANNKHC_04648) or (IHANNKHC_04458 and IHANNKHC_04460 and IHANNKHC_04461) or (IHANNKHC_04458 and IHANNKHC_04459 and IHANNKHC_04460 and IHANNKHC_04461). MetaNetX MNXR100023.
- D-Galactose [periplasm] + H+ [periplasm] => D-Galactose [cytosol] + H+ [cytosol]. D-galactose transport in via proton symport (periplasm), encoded by IHANNKHC_00860. Rhea 29019, 29020; MetaNetX MNXR100026.
- D-Glucosamine 6-phosphate [periplasm] + 2 Phosphate [cytosol] => D-Glucosamine 6-phosphate [cytosol] + 2 Phosphate [periplasm]. D-Glucosamine 6-phosphate transport via phosphate antiport (periplasm), no gene assigned. MetaNetX MNXR100032.
- D-Gluconate [periplasm] + H+ [periplasm] => D-Gluconate [cytosol] + H+ [cytosol]. D-gluconate transport via proton symport, reversible (periplasm), encoded by IHANNKHC_00536 or IHANNKHC_00611 or IHANNKHC_01441. Rhea 28831, 28832; MetaNetX MNXR100209.
- D-Glucarate [periplasm] + H+ [periplasm] => D-Glucarate [cytosol] + H+ [cytosol]. D-glucarate transport via proton symport, reversible (periplasm), encoded by IHANNKHC_03057 or IHANNKHC_03172. MetaNetX MNXR100221.